# Phospholipid Biosynthesis CL(16:0/14:0/14:0/16:1(9Z)) (SMP0121533, PW122841)

Organism: Pseudomonas aeruginosa
Category: Metabolic
Propagated by homology from PW001206

## Description
Phospholipids are membrane components in P. aeruginosa. All phospholipids contain sn-glycerol-3-phosphate esterified with fatty acids at the sn-1 and sn-2 positions. The reaction starts from a glycerone phosphate (dihydroxyacetone phosphate) produced in glycolysis. The glycerone phosphate is transformed into an sn-glycerol 3-phosphate (glycerol 3 phosphate) by NADPH-driven glycerol-3-phosphate dehydrogenase. sn-Glycerol 3-phosphate is transformed to a 1-acyl-sn-glycerol 3-phosphate (lysophosphatidic acid). This can be achieved by an sn-glycerol-3-phosphate acyltransferase that interacts either with a long-chain acyl-CoA or with an acyl-[acp]. The 1-acyl-sn-glycerol 3-phosphate is transformed into a 1,2-diacyl-sn-glycerol 3-phosphate (phosphatidic acid) through a 1-acylglycerol-3-phosphate O-acyltransferase. This compound is then converted into a CPD-diacylglycerol through a CTP phosphatidate cytididyltransferase. CPD-diacylglycerol can be transformed either into an L-1-phosphatidylserine or an L-1-phosphatidylglycerol-phosphate through a phosphatidylserine synthase or a phosphatidylglycerophosphate synthase, respectively. The L-1-phosphatidylserine transforms into L-1-phosphatidylethanolamine through a phosphatidylserine decarboxylase. On the other hand, L-1-phosphatidylglycerol-phosphate gets transformed into an L-1-phosphatidyl-glycerol through a phosphatidylglycerophosphatase. These 2 products combine to produce a cardiolipin and an ethanolamine. The L-1 phosphatidyl-glycerol can also interact with cardiolipin synthase resulting in a glycerol and a cardiolipin.

## Proteins
Cardiolipin synthase A (clsA, B7V5T6); acyl-[acp]; Phosphatidylserine decarboxylase proenzyme (psd, A6VD70); Glycerol-3-phosphate acyltransferase (plsB, B7V2U0)

## Metabolites
CDP-DG(14:0/16:1(9Z)); CDP-DG(16:0/14:0); CL(16:0/14:0/14:0/16:1(9Z)); Carbon dioxide; Coenzyme A; Cytidine monophosphate; Cytidine triphosphate; Dihydroxyacetone phosphate; Ethanolamine; Glycerol; Glycerol 3-phosphate; Hydrogen Ion; L-Serine; LPA(16:0/0:0); NADP; NADPH; PA(16:0/14:0); PE(16:0/14:0); PG(14:0/16:1(9Z)); PG(16:0/14:0); PGP(14:0/16:1(9Z)); PS(16:0/14:0); Palmityl-CoA; Phosphate; Pyrophosphate; Tetradecanoyl-CoA; Water; a holo-[acyl-carrier protein]

## Reactions and transport
1. Dihydroxyacetone phosphate + Hydrogen Ion + NADPH => NADP + Glycerol 3-phosphate; enzyme: glycerol-3-phosphate dehydrogenase (aerobic); EC 1.1.1.94
2. CDP-DG(14:0/16:1(9Z)) + Glycerol 3-phosphate => Cytidine monophosphate + PGP(14:0/16:1(9Z)) + Hydrogen Ion; EC 2.7.8.5
3. Water + PGP(14:0/16:1(9Z)) => PG(14:0/16:1(9Z)) + Phosphate; enzyme: phosphatidylglycerophosphatase
4. PG(16:0/14:0) + PG(14:0/16:1(9Z)) => Glycerol + CL(16:0/14:0/14:0/16:1(9Z)); enzyme: cardiolipin synthase (clsA); EC 2.7.8.-
5. acyl-[acp] + Glycerol 3-phosphate => a holo-[acyl-carrier protein] + LPA(16:0/0:0); enzyme: Glycerol-3-phosphate acyltransferase (plsB); EC 2.3.1.15
6. LPA(16:0/0:0) + acyl-[acp] => a holo-[acyl-carrier protein] + PA(16:0/14:0); EC 2.3.1.51
7. Cytidine triphosphate + Hydrogen Ion + PA(16:0/14:0) => CDP-DG(16:0/14:0) + Pyrophosphate
8. L-Serine + CDP-DG(16:0/14:0) => Cytidine monophosphate + Hydrogen Ion + PS(16:0/14:0)
9. PS(16:0/14:0) + Hydrogen Ion => Carbon dioxide + PE(16:0/14:0); enzyme: Phosphatidylserine decarboxylase proenzyme (psd)
10. PG(14:0/16:1(9Z)) + PE(16:0/14:0) => Ethanolamine + CL(16:0/14:0/14:0/16:1(9Z))
11. LPA(16:0/0:0) + Tetradecanoyl-CoA => Coenzyme A + PA(16:0/14:0)
12. Palmityl-CoA + Glycerol 3-phosphate => Coenzyme A + LPA(16:0/0:0); enzyme: Glycerol-3-phosphate acyltransferase (plsB)

## Linked pathways
Glycolysis and Pyruvate Dehydrogenase (SMP0000807) via Dihydroxyacetone phosphate